Methylglyoxal Metabolism in Achromobacter xylosoxidans
Subsystem of Achromobacter xylosoxidans GCA_016403305.1 (cristalzucsd/Achromobacter_xylosoxidans), a genome-scale metabolic model of Achromobacter xylosoxidans. It holds 6 reactions and 8 genes.
The model file names no subsystems; reactions are grouped by the subsystem or pathway that their identifiers have in BiGG, VMH, KEGG or MetaCyc, so a group may be only a fragment of its pathway.

reaction | equation | compartment | EC | gene rule | PMID
Methylglyoxal synthase | Dihydroxyacetone phosphate -> Phosphate + Methylglyoxal | cytoplasm | 4.2.3.3 | G_QQE59203__46__1 [QQE59203.1] | -
Lactoylglutathione lyase | Reduced glutathione + Methylglyoxal -> (R)-S-Lactoylglutathione | cytoplasm | 4.4.1.5 | G_QQE56330__46__1 [QQE56330.1] | -
Hydroxyacylglutathione hydrolase | (R)-S-Lactoylglutathione + H2O -> H+ + Reduced glutathione + D-Lactate | cytoplasm | 3.1.2.6 | G_QQE56174__46__1 [QQE56174.1] | -
Aldose reductase (methylglyoxal) | H+ + Methylglyoxal + NADPH -> NADP+ + Acetol cytosol | cytoplasm | 1.1.1.- | G_QQE54554__46__1 [QQE54554.1] or G_QQE57739__46__1 [QQE57739.1] or G_QQE60042__46__1 [QQE60042.1] | -
D-Lactaldehyde:NAD+ 1-oxidoreductase | H+ + Methylglyoxal + NADH -> NAD+ + D-Lactaldehyde | cytoplasm | 1.1.1.79, 1.1.1.78 | G_QQE59647__46__1 [QQE59647.1] | -
Aldose reductase (methylglyoxal) (nadh) | H+ + Methylglyoxal + NADH -> NAD+ + Acetol cytosol | cytoplasm | - | G_QQE60257__46__1 [QQE60257.1] | -